One subsystem of AGORA2 Escherichia coli KTE228, a genome-scale metabolic model of Escherichia coli KTE228, version 2.01: 1151 reactions (part 4 of 5).

688. Ketoprofen (2-(3-Benzoylphenyl)Propionic Acid) diffusion extracellular to periplasm
   Ketoprofen (2-(3-Benzoylphenyl)Propionic Acid) [extracellular space] ⇌ Ketoprofen (2-(3-Benzoylphenyl)Propionic Acid) [periplasm]

689. potassium diffusion extracellular to periplasm
   potassium [extracellular space] ⇌ potassium [periplasm]

690. potassium transport via uniport reversible (facilitated diffusion), periplasmatic
   potassium [periplasm] ⇌ potassium [cytosol]

691. potassium proton antiporter irreversible, periplasmatic
   H+ [periplasm] + potassium [cytosol] → H+ [cytosol] + potassium [periplasm]

692. Lactulose diffusion extracellular to periplasm
   Lactulose [extracellular space] ⇌ Lactulose [periplasm]

693. Lactulose transport via proton symport, periplasmatic
   H+ [periplasm] + Lactulose [periplasm] ⇌ H+ [cytosol] + Lactulose [cytosol]

694. D-lactate diffusion extracellular to periplasm
   D-lactate [extracellular space] ⇌ D-lactate [periplasm]

695. D-Lactate Transport via Proton Symport, periplasmatic
   H+ [periplasm] + D-lactate [periplasm] ⇌ H+ [cytosol] + D-lactate [cytosol]

696. L-lactate diffusion extracellular to periplasm
   L-lactate [extracellular space] ⇌ L-lactate [periplasm]

697. L-Lactate Reversible Transport via Proton Symport, periplasmatic
   H+ [periplasm] + L-lactate [periplasm] ⇌ H+ [cytosol] + L-lactate [cytosol]

698. Lactose diffusion extracellular to periplasm
   Lactose [extracellular space] ⇌ Lactose [periplasm]

699. lactose transport via ABC system (import), periplasmatic
   ATP [cytosol] + H2O [cytosol] + Lactose [periplasm] → ADP [cytosol] + H+ [cytosol] + Lactose [cytosol] + phosphate [cytosol]

700. Lactose transport via proton symport, periplasmatic
   H+ [periplasm] + Lactose [periplasm] ⇌ H+ [cytosol] + Lactose [cytosol]

701. L-cysteate(1-) diffusion extracellular to periplasm
   L-cysteate(1-) [extracellular space] ⇌ L-cysteate(1-) [periplasm]

702. L-cysteate transport via ABC system, periplasmatic
   L-cysteate(1-) [periplasm] + ATP [cytosol] + H2O [cytosol] → L-cysteate(1-) [cytosol] + ADP [cytosol] + H+ [cytosol] + phosphate [cytosol]

703. L-leucine diffusion extracellular to periplasm
   L-leucine [extracellular space] ⇌ L-leucine [periplasm]

704. L-leucine transport via ABC system, periplasmatic
   ATP [cytosol] + H2O [cytosol] + L-leucine [periplasm] → ADP [cytosol] + H+ [cytosol] + L-leucine [cytosol] + phosphate [cytosol]

705. L-leucine reversible transport via proton symport, periplasmatic
   H+ [periplasm] + L-leucine [periplasm] ⇌ H+ [cytosol] + L-leucine [cytosol]

706. beta-glucuronidase reaction product export Losartan-E3174/ losartan-M6, periplasmatic
   Losartan-E3174/ losartan-M6 [cytosol] → Losartan-E3174/ losartan-M6 [periplasm]

707. Losartan-E3174/ losartan-M6 diffusion extracellular to periplasm
   Losartan-E3174/ losartan-M6 [extracellular space] ⇌ Losartan-E3174/ losartan-M6 [periplasm]

708. Losartan-N1-glucuronide diffusion extracellular to periplasm
   Losartan-N1-glucuronide [extracellular space] ⇌ Losartan-N1-glucuronide [periplasm]

709. Glucuronate transport in via proton symport Losartan-N1-glucuronide, periplasmatic
   H+ [periplasm] + Losartan-N1-glucuronide [periplasm] → H+ [cytosol] + Losartan-N1-glucuronide [cytosol]

710. Losartan-M4 (glucuronide derivative) diffusion extracellular to periplasm
   Losartan-M4 (glucuronide derivative) [extracellular space] ⇌ Losartan-M4 (glucuronide derivative) [periplasm]

711. Glucuronate transport in via proton symport Losartan-M4 (glucuronide derivative), periplasmatic
   H+ [periplasm] + Losartan-M4 (glucuronide derivative) [periplasm] → H+ [cytosol] + Losartan-M4 (glucuronide derivative) [cytosol]

712. Losartan-N2-glucuronide / Losartan-M7 diffusion extracellular to periplasm
   Losartan-N2-glucuronide / Losartan-M7 [extracellular space] ⇌ Losartan-N2-glucuronide / Losartan-M7 [periplasm]

713. Glucuronate transport in via proton symport Losartan-N2-glucuronide / Losartan-M7, periplasmatic
   H+ [periplasm] + Losartan-N2-glucuronide / Losartan-M7 [periplasm] → H+ [cytosol] + Losartan-N2-glucuronide / Losartan-M7 [cytosol]

714. beta-glucuronidase reaction product export Losartan, periplasmatic
   Losartan [cytosol] → Losartan [periplasm]

715. Losartan diffusion extracellular to periplasm
   Losartan [extracellular space] ⇌ Losartan [periplasm]

716. Glycodeoxycholic Acid diffusion extracellular to periplasm
   Glycodeoxycholic Acid [extracellular space] ⇌ Glycodeoxycholic Acid [periplasm]

717. Maltohexaose diffusion extracellular to periplasm
   Maltohexaose [extracellular space] ⇌ Maltohexaose [periplasm]

718. maltohexaose transport via ABC system, periplasmatic
   ATP [cytosol] + H2O [cytosol] + Maltohexaose [periplasm] → ADP [cytosol] + H+ [cytosol] + Maltohexaose [cytosol] + phosphate [cytosol]

719. maltotriose diffusion extracellular to periplasm
   maltotriose [extracellular space] ⇌ maltotriose [periplasm]

720. Maltotriose transport via ABC system, periplasmatic, EC 3.6.3
   ATP [cytosol] + H2O [cytosol] + maltotriose [periplasm] → ADP [cytosol] + H+ [cytosol] + maltotriose [cytosol] + phosphate [cytosol]

721. Maltose diffusion extracellular to periplasm
   Maltose [extracellular space] ⇌ Maltose [periplasm]

722. maltose transport via ABC system, periplasmatic, EC 3.6.3.19
   ATP [cytosol] + H2O [cytosol] + Maltose [periplasm] → ADP [cytosol] + H+ [cytosol] + Maltose [cytosol] + phosphate [cytosol]

723. maltose transport via PEP:Pyr PTS, periplasmatic
   Maltose [periplasm] + Phosphoenolpyruvate [cytosol] → Maltose 6-phosphate [cytosol] + Pyruvate [cytosol]

724. (S)-malate(2-) diffusion extracellular to periplasm
   L-malate [extracellular space] ⇌ L-malate [periplasm]

725. Malate transport via proton symport (2 H), periplasmatic
   2 H+ [periplasm] + L-malate [periplasm] → 2 H+ [cytosol] + L-malate [cytosol]

726. L-malate reversible transport via proton symport, periplasmatic
   H+ [periplasm] + L-malate [periplasm] ⇌ H+ [cytosol] + L-malate [cytosol]

727. D-Mannose 6-phosphate diffusion extracellular to periplasm
   D-Mannose 6-phosphate [extracellular space] ⇌ D-Mannose 6-phosphate [periplasm]

728. Mannose-6-phosphate transport via phosphate antiport, periplasmatic
   D-Mannose 6-phosphate [periplasm] + 2 phosphate [cytosol] → D-Mannose 6-phosphate [cytosol] + 2 phosphate [periplasm]

729. mannotriose (beta-1,4) diffusion extracellular to periplasm
   mannotriose (beta-1,4) [extracellular space] ⇌ mannotriose (beta-1,4) [periplasm]

730. mannotriose transport via ABC transporter, periplasmatic
   ATP [cytosol] + H2O [cytosol] + mannotriose (beta-1,4) [periplasm] → ADP [cytosol] + H+ [cytosol] + mannotriose (beta-1,4) [cytosol] + phosphate [cytosol]

731. D-Mannose diffusion extracellular to periplasm
   D-Mannose [extracellular space] ⇌ D-Mannose [periplasm]

732. mannose transport via ABC transporter, periplasmatic
   ATP [cytosol] + H2O [cytosol] + D-Mannose [periplasm] → ADP [cytosol] + H+ [cytosol] + D-Mannose [cytosol] + phosphate [cytosol]

733. D-mannose transport via PEP:Pyr PTS, periplasmatic
   D-Mannose [periplasm] + Phosphoenolpyruvate [cytosol] → D-Mannose 6-phosphate [cytosol] + Pyruvate [cytosol]

734. Midazolam-Glucuronide diffusion extracellular to periplasm
   Midazolam-Glucuronide [extracellular space] ⇌ Midazolam-Glucuronide [periplasm]

735. Glucuronate transport in via proton symport Midazolam-glucuronide, periplasmatic
   H+ [periplasm] + Midazolam-Glucuronide [periplasm] → H+ [cytosol] + Midazolam-Glucuronide [cytosol]

736. Midazolam Glucuronide diffusion extracellular to periplasm
   Midazolam Glucuronide [extracellular space] ⇌ Midazolam Glucuronide [periplasm]

737. Glucuronate transport in via proton symport Midazolam Glucuronide, periplasmatic
   H+ [periplasm] + Midazolam Glucuronide [periplasm] → H+ [cytosol] + Midazolam Glucuronide [cytosol]

738. beta-glucuronidase reaction product export Midazolam, periplasmatic
   Midazolam [cytosol] → Midazolam [periplasm]

739. Midazolam diffusion extracellular to periplasm
   Midazolam [extracellular space] ⇌ Midazolam [periplasm]

740. Melibiose diffusion extracellular to periplasm
   Melibiose [extracellular space] ⇌ Melibiose [periplasm]

741. Melibiose transport in via symport, reversible, periplasmatic
   H+ [periplasm] + Melibiose [periplasm] ⇌ H+ [cytosol] + Melibiose [cytosol]

742. methanol diffusion extracellular to periplasm
   methanol [extracellular space] ⇌ methanol [periplasm]

743. Methanol Diffusion, periplasmatic
   methanol [periplasm] ⇌ methanol [cytosol]

744. L-methionyl-L-alanine diffusion extracellular to periplasm
   L-methionyl-L-alanine [extracellular space] ⇌ L-methionyl-L-alanine [periplasm]

745. L-methionyl-L-alanine transport via ABC system, periplasmatic
   ATP [cytosol] + H2O [cytosol] + L-methionyl-L-alanine [periplasm] → ADP [cytosol] + H+ [cytosol] + L-methionyl-L-alanine [cytosol] + phosphate [cytosol]

746. L-methionine-R-sulfoxide diffusion extracellular to periplasm
   L-methionine-R-sulfoxide [extracellular space] ⇌ L-methionine-R-sulfoxide [periplasm]

747. L-methionine R-oxide transport via ABC system, periplasmatic
   ATP [cytosol] + H2O [cytosol] + L-methionine-R-sulfoxide [periplasm] → ADP [cytosol] + H+ [cytosol] + L-methionine-R-sulfoxide [cytosol] + phosphate [cytosol]

748. L-Methionine Sulfoxide diffusion extracellular to periplasm
   L-Methionine Sulfoxide [extracellular space] ⇌ L-Methionine Sulfoxide [periplasm]

749. L-methionine S-oxide transport via ABC system, periplasmatic
   ATP [cytosol] + H2O [cytosol] + L-Methionine Sulfoxide [periplasm] → ADP [cytosol] + H+ [cytosol] + L-Methionine Sulfoxide [cytosol] + phosphate [cytosol]

750. D-Methionine diffusion extracellular to periplasm
   D-Methionine [extracellular space] ⇌ D-Methionine [periplasm]

751. D-methionine transport via ABC system, periplasmatic
   ATP [cytosol] + H2O [cytosol] + D-Methionine [periplasm] → ADP [cytosol] + H+ [cytosol] + D-Methionine [cytosol] + phosphate [cytosol]

752. L-methionine diffusion extracellular to periplasm
   L-methionine [extracellular space] ⇌ L-methionine [periplasm]

753. L-methionine transport via ABC system, periplasmatic
   ATP [cytosol] + H2O [cytosol] + L-methionine [periplasm] → ADP [cytosol] + H+ [cytosol] + L-methionine [cytosol] + phosphate [cytosol]

754. magnesium diffusion extracellular to periplasm
   magnesium [extracellular space] ⇌ magnesium [periplasm]

755. magnesium transport via ABC system, periplasmatic
   ATP [cytosol] + H2O [cytosol] + magnesium [periplasm] → ADP [cytosol] + H+ [cytosol] + magnesium [cytosol] + phosphate [cytosol]

756. magnesium transport in/out via permease (no H+), periplasmatic
   magnesium [cytosol] ⇌ magnesium [periplasm]

757. Misonidazole Glucuronide diffusion extracellular to periplasm
   Misonidazole Glucuronide [extracellular space] ⇌ Misonidazole Glucuronide [periplasm]

758. Glucuronate transport in via proton symport Misonidazole Glucuronide, periplasmatic
   H+ [periplasm] + Misonidazole Glucuronide [periplasm] → H+ [cytosol] + Misonidazole Glucuronide [cytosol]

759. beta-glucuronidase reaction product export Misonidazole, periplasmatic
   Misonidazole [cytosol] → Misonidazole [periplasm]

760. Misonidazole diffusion extracellular to periplasm
   Misonidazole [extracellular space] ⇌ Misonidazole [periplasm]

761. Menaquinone Secretion/ Uptake (Menaquinone 8), periplasmatic
   Menaquinone 8 [cytosol] ⇌ Menaquinone 8 [periplasm]

762. Menaquinone 8 diffusion extracellular to periplasm
   Menaquinone 8 [extracellular space] ⇌ Menaquinone 8 [periplasm]

763. Mn2+ diffusion extracellular to periplasm
   Mn2+ [extracellular space] ⇌ Mn2+ [periplasm]

764. manganese transport via ABC system, periplasmatic
   ATP [cytosol] + H2O [cytosol] + Mn2+ [periplasm] → ADP [cytosol] + H+ [cytosol] + Mn2+ [cytosol] + phosphate [cytosol]

765. manganese transport in via proton symport, periplasmatic
   H+ [periplasm] + Mn2+ [periplasm] → H+ [cytosol] + Mn2+ [cytosol]

766. D-Mannitol diffusion extracellular to periplasm
   D-Mannitol [extracellular space] ⇌ D-Mannitol [periplasm]

767. mannitol transport via PEP:Pyr PTS, periplasmatic
   D-Mannitol [periplasm] + Phosphoenolpyruvate [cytosol] → D-Mannitol 1-phosphate [cytosol] + Pyruvate [cytosol]

768. 3-(n-Morpholino)Propanesulfonic Acid diffusion extracellular to periplasm
   3-(n-Morpholino)Propanesulfonic Acid [extracellular space] ⇌ 3-(n-Morpholino)Propanesulfonic Acid [periplasm]

769. MOPS transport via ABC system, periplasmatic
   ATP [cytosol] + H2O [cytosol] + 3-(n-Morpholino)Propanesulfonic Acid [periplasm] → ADP [cytosol] + H+ [cytosol] + 3-(n-Morpholino)Propanesulfonic Acid [cytosol] + phosphate [cytosol]

770. Menaquinone 7 secretion, periplasmatic
   Menaquinone 7 [cytosol] → Menaquinone 7 [periplasm]

771. Menaquinone 7 diffusion extracellular to periplasm
   Menaquinone 7 [extracellular space] ⇌ Menaquinone 7 [periplasm]

772. Morphine 3-Glucuronide diffusion extracellular to periplasm
   Morphine 3-Glucuronide [extracellular space] ⇌ Morphine 3-Glucuronide [periplasm]

773. Glucuronate transport in via proton symport Morphine 3-Glucuronide, periplasmatic
   H+ [periplasm] + Morphine 3-Glucuronide [periplasm] → H+ [cytosol] + Morphine 3-Glucuronide [cytosol]

774. Morphine 6-Glucuronide diffusion extracellular to periplasm
   Morphine 6-Glucuronide [extracellular space] ⇌ Morphine 6-Glucuronide [periplasm]

775. Glucuronate transport in via proton symport Morphine 6-Glucuronide, periplasmatic
   H+ [periplasm] + Morphine 6-Glucuronide [periplasm] → H+ [cytosol] + Morphine 6-Glucuronide [cytosol]

776. beta-glucuronidase reaction product export Morphine, periplasmatic
   Morphine [cytosol] → Morphine [periplasm]

777. Morphine diffusion extracellular to periplasm
   Morphine [extracellular space] ⇌ Morphine [periplasm]

778. methanesulfonate diffusion extracellular to periplasm
   methanesulfonate [extracellular space] ⇌ methanesulfonate [periplasm]

779. methanesulfonate transport via ABC system (periplasm), periplasmatic
   ATP [cytosol] + H2O [cytosol] + methanesulfonate [periplasm] → ADP [cytosol] + H+ [cytosol] + methanesulfonate [cytosol] + phosphate [cytosol]

780. Transport of Thf, Extracellular , periplasmatic
   5-Methyltetrahydrofolate [cytosol] → 5-Methyltetrahydrofolate [periplasm]

781. Metronidazole Beta-D-Glucuronide diffusion extracellular to periplasm
   Metronidazole Beta-D-Glucuronide [extracellular space] ⇌ Metronidazole Beta-D-Glucuronide [periplasm]

782. Glucuronate transport in via proton symport Metronidazole Beta-D-Glucuronide, periplasmatic
   H+ [periplasm] + Metronidazole Beta-D-Glucuronide [periplasm] → H+ [cytosol] + Metronidazole Beta-D-Glucuronide [cytosol]

783. beta-glucuronidase reaction product export Metronidazole, periplasmatic
   Metronidazole [cytosol] → Metronidazole [periplasm]

784. Metronidazole diffusion extracellular to periplasm
   Metronidazole [extracellular space] ⇌ Metronidazole [periplasm]

785. Sodium diffusion extracellular to periplasm
   Sodium [extracellular space] ⇌ Sodium [periplasm]

786. Nicotinic acid transport by proton symport reversible, periplasmatic
   H+ [cytosol] + Nicotinate [cytosol] ⇌ H+ [periplasm] + Nicotinate [periplasm]

787. Nicotinate diffusion extracellular to periplasm
   Nicotinate [extracellular space] ⇌ Nicotinate [periplasm]

788. Sodium Proton Antiporter (H:Na Is 1:1), periplasmatic
   H+ [periplasm] + Sodium [cytosol] ⇌ H+ [cytosol] + Sodium [periplasm]

789. Nicotinamide transport by proton symport reversible, periplasmatic
   H+ [cytosol] + Nicotinamide [cytosol] ⇌ H+ [periplasm] + Nicotinamide [periplasm]

790. Nicotinamide diffusion extracellular to periplasm
   Nicotinamide [extracellular space] ⇌ Nicotinamide [periplasm]

791. Nitrosochloramphenicol diffusion extracellular to periplasm
   Nitrosochloramphenicol [extracellular space] ⇌ Nitrosochloramphenicol [periplasm]

792. Transport of Ammonium ion, periplasmatic
   Ammonium [periplasm] ⇌ Ammonium [cytosol]

793. Ammonium diffusion extracellular to periplasm
   Ammonium [extracellular space] ⇌ Ammonium [periplasm]

794. NMN diffusion extracellular to periplasm
   NMN [extracellular space] ⇌ NMN [periplasm]

795. NMN permease, periplasmatic
   NMN [periplasm] → NMN [cytosol]

796. Nitrite diffusion extracellular to periplasm
   Nitrite [extracellular space] ⇌ Nitrite [periplasm]

797. nitrite transport in via proton symport, irreversible, periplasmatic
   H+ [periplasm] + Nitrite [periplasm] → H+ [cytosol] + Nitrite [cytosol]

798. nitrate transport in via nitrite antiport, periplasmatic
   Nitrite [cytosol] + Nitrate [periplasm] → Nitrite [periplasm] + Nitrate [cytosol]

799. Nitrate diffusion extracellular to periplasm
   Nitrate [extracellular space] ⇌ Nitrate [periplasm]

800. nitrate transport via ABC system, periplasmatic, EC 3.6.3.26
   ATP [cytosol] + H2O [cytosol] + Nitrate [periplasm] → ADP [cytosol] + H+ [cytosol] + Nitrate [cytosol] + phosphate [cytosol]

801. nitrate transport in via proton symport, periplasmatic
   H+ [periplasm] + Nitrate [periplasm] → H+ [cytosol] + Nitrate [cytosol]

802. Nisoldipine (M5) Glucuronide diffusion extracellular to periplasm
   Nisoldipine (M5) Glucuronide [extracellular space] ⇌ Nisoldipine (M5) Glucuronide [periplasm]

803. Glucuronate transport in via proton symport Nisoldipine (M5) Glucuronide, periplasmatic
   H+ [periplasm] + Nisoldipine (M5) Glucuronide [periplasm] → H+ [cytosol] + Nisoldipine (M5) Glucuronide [cytosol]

804. beta-glucuronidase reaction product export Nisoldipine (M5), periplasmatic
   Nisoldipine (M5) [cytosol] → Nisoldipine (M5) [periplasm]

805. Nisoldipine (M5) diffusion extracellular to periplasm
   Nisoldipine (M5) [extracellular space] ⇌ Nisoldipine (M5) [periplasm]

806. Norverapamil Glucuronide diffusion extracellular to periplasm
   Norverapamil Glucuronide [extracellular space] ⇌ Norverapamil Glucuronide [periplasm]

807. Glucuronate transport in via proton symport Norverapamil Glucuronide, periplasmatic
   H+ [periplasm] + Norverapamil Glucuronide [periplasm] → H+ [cytosol] + Norverapamil Glucuronide [cytosol]

808. Norverapamil diffusion extracellular to periplasm
   Norverapamil [extracellular space] ⇌ Norverapamil [periplasm]

809. Nitrazepam, Benzalin, Neozepam diffusion extracellular to periplasm
   Nitrazepam, Benzalin, Neozepam [extracellular space] ⇌ Nitrazepam, Benzalin, Neozepam [periplasm]

810. N-Hydroxylated Phenacetin Glucuronide diffusion extracellular to periplasm
   N-Hydroxylated Phenacetin Glucuronide [extracellular space] ⇌ N-Hydroxylated Phenacetin Glucuronide [periplasm]

811. Glucuronate transport in via proton symport N-Hydroxylated Phenacetin Glucuronide, periplasmatic
   N-Hydroxylated Phenacetin Glucuronide [periplasm] + H+ [periplasm] → N-Hydroxylated Phenacetin Glucuronide [cytosol] + H+ [cytosol]

812. beta-glucuronidase reaction product export N-Hydroxylated Phenacetin, periplasmatic
   N-Hydroxylated Phenacetin [cytosol] → N-Hydroxylated Phenacetin [periplasm]

813. N-Hydroxylated Phenacetin diffusion extracellular to periplasm
   N-Hydroxylated Phenacetin [extracellular space] ⇌ N-Hydroxylated Phenacetin [periplasm]

814. O2 transport in via diffusion, periplasmatic
   O2 [periplasm] → O2 [cytosol]

815. O2 diffusion extracellular to periplasm
   O2 [extracellular space] ⇌ O2 [periplasm]

816. octadecanoate (n-C18:0) diffusion extracellular to periplasm
   octadecanoate (n-C18:0) [extracellular space] ⇌ octadecanoate (n-C18:0) [periplasm]

817. Octadecanoate transport via proton symport, periplasmatic
   H+ [periplasm] + octadecanoate (n-C18:0) [periplasm] → H+ [cytosol] + octadecanoate (n-C18:0) [cytosol]

818. O-Desmethylepigalantamine Glucuronide diffusion extracellular to periplasm
   O-Desmethylepigalantamine Glucuronide [extracellular space] ⇌ O-Desmethylepigalantamine Glucuronide [periplasm]

819. Glucuronate transport in via proton symport O-Desmethylepigalantamine Glucuronide, periplasmatic
   H+ [periplasm] + O-Desmethylepigalantamine Glucuronide [periplasm] → H+ [cytosol] + O-Desmethylepigalantamine Glucuronide [cytosol]

820. beta-glucuronidase reaction product export O-Desmethylepigalantamine, periplasmatic
   O-Desmethylepigalantamine [cytosol] → O-Desmethylepigalantamine [periplasm]

821. O-Desmethylepigalantamine diffusion extracellular to periplasm
   O-Desmethylepigalantamine [extracellular space] ⇌ O-Desmethylepigalantamine [periplasm]

822. O-Desmethylgalantamine Glucuronide diffusion extracellular to periplasm
   O-Desmethylgalantamine Glucuronide [extracellular space] ⇌ O-Desmethylgalantamine Glucuronide [periplasm]

823. Glucuronate transport in via proton symport O-Desmethylgalantamine Glucuronide, periplasmatic
   H+ [periplasm] + O-Desmethylgalantamine Glucuronide [periplasm] → H+ [cytosol] + O-Desmethylgalantamine Glucuronide [cytosol]

824. beta-glucuronidase reaction product export O-Desmethylgalantamine, periplasmatic
   O-Desmethylgalantamine [cytosol] → O-Desmethylgalantamine [periplasm]

825. O-Desmethylgalantamine diffusion extracellular to periplasm
   O-Desmethylgalantamine [extracellular space] ⇌ O-Desmethylgalantamine [periplasm]

826. Etravarine Monohydroxylated Glucuronide (M7) diffusion extracellular to periplasm
   Etravarine Monohydroxylated Glucuronide (M7) [extracellular space] ⇌ Etravarine Monohydroxylated Glucuronide (M7) [periplasm]

827. Glucuronate transport in via proton symport Etravarine Monohydroxylated Glucuronide (M7), periplasmatic
   H+ [periplasm] + Etravarine Monohydroxylated Glucuronide (M7) [periplasm] → H+ [cytosol] + Etravarine Monohydroxylated Glucuronide (M7) [cytosol]

828. beta-glucuronidase reaction product export Etravarine Monohydroxylated (M1  M2  M3), periplasmatic
   Etravarine Monohydroxylated (M1, M2, M3) [cytosol] → Etravarine Monohydroxylated (M1, M2, M3) [periplasm]

829. Etravarine Monohydroxylated (M1, M2, M3) diffusion extracellular to periplasm
   Etravarine Monohydroxylated (M1, M2, M3) [extracellular space] ⇌ Etravarine Monohydroxylated (M1, M2, M3) [periplasm]

830. Phenobarbital O-Glucuronide diffusion extracellular to periplasm
   Phenobarbital O-Glucuronide [extracellular space] ⇌ Phenobarbital O-Glucuronide [periplasm]

831. Glucuronate transport in via proton symport Phenobarbital O-Glucuronide, periplasmatic
   H+ [periplasm] + Phenobarbital O-Glucuronide [periplasm] → H+ [cytosol] + Phenobarbital O-Glucuronide [cytosol]

832. beta-glucuronidase reaction product export P-Hydroxyphenobarbital, periplasmatic
   P-Hydroxyphenobarbital [cytosol] → P-Hydroxyphenobarbital [periplasm]

833. P-Hydroxyphenobarbital diffusion extracellular to periplasm
   P-Hydroxyphenobarbital [extracellular space] ⇌ P-Hydroxyphenobarbital [periplasm]

834. Oxalate secretion by diffusion, periplasmatic
   oxalate(2-) [cytosol] → oxalate(2-) [periplasm]

835. oxalate(2-) diffusion extracellular to periplasm
   oxalate(2-) [extracellular space] ⇌ oxalate(2-) [periplasm]

836. phenylacetate diffusion extracellular to periplasm
   phenylacetate [extracellular space] ⇌ phenylacetate [periplasm]

837. phenylacetate transport in via proton symporter, periplasmatic
   H+ [periplasm] + phenylacetate [periplasm] ⇌ H+ [cytosol] + phenylacetate [cytosol]

838. Lead diffusion extracellular to periplasm
   Lead [extracellular space] ⇌ Lead [periplasm]

839. Lead (Pb+2) ABC transporter, periplasmatic
   ATP [cytosol] + H2O [cytosol] + Lead [cytosol] → ADP [cytosol] + H+ [cytosol] + Lead [periplasm] + phosphate [cytosol]

840. p-Cresol diffusion extracellular to periplasm
   p-Cresol [extracellular space] ⇌ p-Cresol [periplasm]

841. p-cresol transport via proton symport, periplasmatic
   H+ [periplasm] + p-Cresol [periplasm] ⇌ H+ [cytosol] + p-Cresol [cytosol]

842. Protoheme diffusion extracellular to periplasm
   Protoheme [extracellular space] ⇌ Protoheme [periplasm]

843. Heme transport via ABC system, periplasmatic
   ATP [cytosol] + H2O [cytosol] + Protoheme [periplasm] → ADP [cytosol] + H+ [cytosol] + Protoheme [cytosol] + phosphate [cytosol]

844. L-phenylalanine diffusion extracellular to periplasm
   L-phenylalanine [extracellular space] ⇌ L-phenylalanine [periplasm]

845. L-phenylalanine transport via proton symport, periplasmatic
   H+ [periplasm] + L-phenylalanine [periplasm] → H+ [cytosol] + L-phenylalanine [cytosol]

846. Transport of L-Phenylalanine  via Diffusion, periplasmatic
   L-phenylalanine [periplasm] ⇌ L-phenylalanine [cytosol]

847. 3-(3-Hydroxyphenyl)Propionate Glucuronide diffusion extracellular to periplasm
   3-(3-Hydroxyphenyl)Propionate Glucuronide [extracellular space] ⇌ 3-(3-Hydroxyphenyl)Propionate Glucuronide [periplasm]

848. Glucuronate transport in via proton symport 3-(3-Hydroxyphenyl)Propionate Glucuronide, periplasmatic
   H+ [periplasm] + 3-(3-Hydroxyphenyl)Propionate Glucuronide [periplasm] → H+ [cytosol] + 3-(3-Hydroxyphenyl)Propionate Glucuronide [cytosol]

849. beta-glucuronidase reaction product export 3-(3-hydroxyphenyl)propionate, periplasmatic
   p-hydroxyphenylpropionic acid [cytosol] → p-hydroxyphenylpropionic acid [periplasm]

850. p-hydroxyphenylpropionic acid diffusion extracellular to periplasm
   p-hydroxyphenylpropionic acid [extracellular space] ⇌ p-hydroxyphenylpropionic acid [periplasm]

851. Phenacetin Glucuronide diffusion extracellular to periplasm
   Phenacetin Glucuronide [extracellular space] ⇌ Phenacetin Glucuronide [periplasm]

852. Glucuronate transport in via proton symport Phenacetin Glucuronide, periplasmatic
   H+ [periplasm] + Phenacetin Glucuronide [periplasm] → H+ [cytosol] + Phenacetin Glucuronide [cytosol]

853. Pimelate diffusion extracellular to periplasm
   Pimelate [extracellular space] ⇌ Pimelate [periplasm]

854. pimelate transport via diffusion, reversible, periplasmatic
   Pimelate [periplasm] ⇌ Pimelate [cytosol]

855. phosphate transport via ABC system, periplasmatic
   ATP [cytosol] + H2O [cytosol] + phosphate [periplasm] → ADP [cytosol] + H+ [cytosol] + 2 phosphate [cytosol]

856. PIt6b irreversible, periplasmatic
   H+ [periplasm] + phosphate [periplasm] → H+ [cytosol] + phosphate [cytosol]

857. PIt7ir, periplasmatic
   3 Sodium [periplasm] + phosphate [periplasm] → 3 Sodium [cytosol] + phosphate [cytosol]

858. hydrogenphosphate diffusion extracellular to periplasm
   phosphate [extracellular space] ⇌ phosphate [periplasm]

859. (R)-Pantothenate diffusion extracellular to periplasm
   (R)-Pantothenate [extracellular space] ⇌ (R)-Pantothenate [periplasm]

860. Pantothenate sodium symporter, periplasmatic
   Sodium [periplasm] + (R)-Pantothenate [periplasm] → Sodium [cytosol] + (R)-Pantothenate [cytosol]

861. Propionate transport via proton symport reversible, periplasmatic
   H+ [cytosol] + Propionate [cytosol] ⇌ H+ [periplasm] + Propionate [periplasm]

862. propionate diffusion extracellular to periplasm
   Propionate [extracellular space] ⇌ Propionate [periplasm]

863. Diphosphate exporter, periplasmatic
   Diphosphate [cytosol] → Diphosphate [periplasm]

864. Diphosphate diffusion extracellular to periplasm
   Diphosphate [extracellular space] ⇌ Diphosphate [periplasm]

865. Phenylpropanoate diffusion extracellular to periplasm
   Phenylpropanoate [extracellular space] ⇌ Phenylpropanoate [periplasm]

866. 3-phenylpropionate transport via proton symport, reversible, periplasmatic
   H+ [periplasm] + Phenylpropanoate [periplasm] ⇌ H+ [cytosol] + Phenylpropanoate [cytosol]

867. Probenecid Acyl Beta-D-Glucuronide diffusion extracellular to periplasm
   Probenecid Acyl Beta-D-Glucuronide [extracellular space] ⇌ Probenecid Acyl Beta-D-Glucuronide [periplasm]

868. Glucuronate transport in via proton symport Probenecid Acyl Beta-D-Glucuronide, periplasmatic
   H+ [periplasm] + Probenecid Acyl Beta-D-Glucuronide [periplasm] → H+ [cytosol] + Probenecid Acyl Beta-D-Glucuronide [cytosol]

869. beta-glucuronidase reaction product export Probenecid, periplasmatic
   Probenecid [cytosol] → Probenecid [periplasm]

870. Probenecid diffusion extracellular to periplasm
   Probenecid [extracellular space] ⇌ Probenecid [periplasm]

871. Prontosil Glucuronide diffusion extracellular to periplasm
   Prontosil Glucuronide [extracellular space] ⇌ Prontosil Glucuronide [periplasm]

872. Glucuronate transport in via proton symport Prontosil Glucuronide, periplasmatic
   H+ [periplasm] + Prontosil Glucuronide [periplasm] → H+ [cytosol] + Prontosil Glucuronide [cytosol]

873. beta-glucuronidase reaction product export Prontosil, periplasmatic
   Prontosil [cytosol] → Prontosil [periplasm]

874. Prontosil diffusion extracellular to periplasm
   Prontosil [extracellular space] ⇌ Prontosil [periplasm]

875. Propranolol Glucuronide diffusion extracellular to periplasm
   Propranolol Glucuronide [extracellular space] ⇌ Propranolol Glucuronide [periplasm]

876. Glucuronate transport in via proton symport Propranolol Glucuronide, periplasmatic
   H+ [periplasm] + Propranolol Glucuronide [periplasm] → H+ [cytosol] + Propranolol Glucuronide [cytosol]

877. beta-glucuronidase reaction product export Propranolol, periplasmatic
   Propranolol [cytosol] → Propranolol [periplasm]

878. Propranolol diffusion extracellular to periplasm
   Propranolol [extracellular space] ⇌ Propranolol [periplasm]

879. L-proline diffusion extracellular to periplasm
   L-proline [extracellular space] ⇌ L-proline [periplasm]

880. Transport of Proline via Pat4, periplasmatic
   L-proline [periplasm] ⇌ L-proline [cytosol]

881. L-proline transport via ABC system, periplasmatic
   ATP [cytosol] + H2O [cytosol] + L-proline [periplasm] → ADP [cytosol] + H+ [cytosol] + phosphate [cytosol] + L-proline [cytosol]

882. L proline transport in via proton symport, periplasmatic
   H+ [periplasm] + L-proline [periplasm] → H+ [cytosol] + L-proline [cytosol]

883. Na+/Proline-L Symporter, periplasmatic
   Sodium [periplasm] + L-proline [periplasm] → Sodium [cytosol] + L-proline [cytosol]

884. Paroxetine Mii Glucuronide diffusion extracellular to periplasm
   Paroxetine Mii Glucuronide [extracellular space] ⇌ Paroxetine Mii Glucuronide [periplasm]

885. Glucuronate transport in via proton symport Paroxetine Mii Glucuronide, periplasmatic
   H+ [periplasm] + Paroxetine Mii Glucuronide [periplasm] → H+ [cytosol] + Paroxetine Mii Glucuronide [cytosol]

886. beta-glucuronidase reaction product export Paroxetine Mii, periplasmatic
   Paroxetine Mii [cytosol] → Paroxetine Mii [periplasm]

887. Paroxetine Mii diffusion extracellular to periplasm
   Paroxetine Mii [extracellular space] ⇌ Paroxetine Mii [periplasm]

888. Paroxetine Mi Glucuronide diffusion extracellular to periplasm
   Paroxetine Mi Glucuronide [extracellular space] ⇌ Paroxetine Mi Glucuronide [periplasm]

889. Glucuronate transport in via proton symport Paroxetine Mi Glucuronide, periplasmatic
   H+ [periplasm] + Paroxetine Mi Glucuronide [periplasm] → H+ [cytosol] + Paroxetine Mi Glucuronide [cytosol]

890. beta-glucuronidase reaction product export Paroxetine Mi, periplasmatic
   Paroxetine Mi [cytosol] → Paroxetine Mi [periplasm]

891. Paroxetine Mi diffusion extracellular to periplasm
   Paroxetine Mi [extracellular space] ⇌ Paroxetine Mi [periplasm]

892. Putrescine diffusion extracellular to periplasm
   Putrescine [extracellular space] ⇌ Putrescine [periplasm]

893. Putrescine-ABC transport, periplasmatic, EC 3.6.3.31
   ATP [cytosol] + H2O [cytosol] + Putrescine [periplasm] → ADP [cytosol] + H+ [cytosol] + phosphate [cytosol] + Putrescine [cytosol]

894. putrescine excretion (cytosol to extracellular), periplasmatic
   Putrescine [cytosol] → Putrescine [periplasm]

895. pitavastatin-glucuronide diffusion extracellular to periplasm
   pitavastatin-glucuronide [extracellular space] ⇌ pitavastatin-glucuronide [periplasm]

896. Glucuronate transport in via proton symport pitavastatin-glucuronide, periplasmatic
   H+ [periplasm] + pitavastatin-glucuronide [periplasm] → H+ [cytosol] + pitavastatin-glucuronide [cytosol]

897. beta-glucuronidase reaction product export pitavastatin, periplasmatic
   pitavastatin [cytosol] → pitavastatin [periplasm]

898. pitavastatin diffusion extracellular to periplasm
   pitavastatin [extracellular space] ⇌ pitavastatin [periplasm]

899. pravastatin glucuronide diffusion extracellular to periplasm
   pravastatin glucuronide [extracellular space] ⇌ pravastatin glucuronide [periplasm]

900. Glucuronate transport in via proton symport pravastatin glucuronide, periplasmatic
   H+ [periplasm] + pravastatin glucuronide [periplasm] → H+ [cytosol] + pravastatin glucuronide [cytosol]

901. beta-glucuronidase reaction product export pravastatin, periplasmatic
   pravastatin [cytosol] → pravastatin [periplasm]

902. pravastatin diffusion extracellular to periplasm
   pravastatin [extracellular space] ⇌ pravastatin [periplasm]

903. Pyridoxamine diffusion extracellular to periplasm
   Pyridoxamine [extracellular space] ⇌ Pyridoxamine [periplasm]

904. Pyridoxamine transport via ECF transporter, periplasmatic
   ATP [cytosol] + H2O [cytosol] + Pyridoxamine [periplasm] → ADP [cytosol] + H+ [cytosol] + phosphate [cytosol] + Pyridoxamine [cytosol]

905. Pyridoxine diffusion extracellular to periplasm
   Pyridoxine [extracellular space] ⇌ Pyridoxine [periplasm]

906. Pyridoxine transport via ECF transporter, periplasmatic
   ATP [cytosol] + H2O [cytosol] + Pyridoxine [periplasm] → ADP [cytosol] + H+ [cytosol] + phosphate [cytosol] + Pyridoxine [cytosol]

907. Pyridoxal diffusion extracellular to periplasm
   Pyridoxal [extracellular space] ⇌ Pyridoxal [periplasm]

908. Pyridoxal transport via ECF transporter, periplasmatic
   ATP [cytosol] + H2O [cytosol] + Pyridoxal [periplasm] → ADP [cytosol] + H+ [cytosol] + phosphate [cytosol] + Pyridoxal [cytosol]

909. Lactam N-Glucuronide Of R406 diffusion extracellular to periplasm
   Lactam N-Glucuronide Of R406 [extracellular space] ⇌ Lactam N-Glucuronide Of R406 [periplasm]

910. Glucuronate transport in via proton symport Lactam N-Glucuronide Of R406, periplasmatic
   H+ [periplasm] + Lactam N-Glucuronide Of R406 [periplasm] → H+ [cytosol] + Lactam N-Glucuronide Of R406 [cytosol]

911. beta-glucuronidase reaction product export R406, periplasmatic
   R406 [cytosol] → R406 [periplasm]

912. R406 diffusion extracellular to periplasm
   R406 [extracellular space] ⇌ R406 [periplasm]

913. Glucuronide R529 diffusion extracellular to periplasm
   Glucuronide R529 [extracellular space] ⇌ Glucuronide R529 [periplasm]

914. Glucuronate transport in via proton symport Glucuronide R529, periplasmatic
   H+ [periplasm] + Glucuronide R529 [periplasm] → H+ [cytosol] + Glucuronide R529 [cytosol]

915. beta-glucuronidase reaction product export R529, periplasmatic
   R529 [cytosol] → R529 [periplasm]

916. R529 diffusion extracellular to periplasm
   R529 [extracellular space] ⇌ R529 [periplasm]

917. R788 (Fostamatinib) diffusion extracellular to periplasm
   R788 (Fostamatinib) [extracellular space] ⇌ R788 (Fostamatinib) [periplasm]

918. regorafenib-N-?î?Ö-glucuronide diffusion extracellular to periplasm
   regorafenib-N-ß-glucuronide [extracellular space] ⇌ regorafenib-N-ß-glucuronide [periplasm]

919. Glucuronate transport in via proton symport regorafenib-glucuronide, periplasmatic
   H+ [periplasm] + regorafenib-N-ß-glucuronide [periplasm] → H+ [cytosol] + regorafenib-N-ß-glucuronide [cytosol]

920. beta-glucuronidase reaction product export regorafenib, periplasmatic
   Regorafenib [cytosol] → Regorafenib [periplasm]

921. Regorafenib diffusion extracellular to periplasm
   Regorafenib [extracellular space] ⇌ Regorafenib [periplasm]

922. Repaglinide Acyl-Beta-D-Glucuronide diffusion extracellular to periplasm
   Repaglinide Acyl-Beta-D-Glucuronide [extracellular space] ⇌ Repaglinide Acyl-Beta-D-Glucuronide [periplasm]

923. Glucuronate transport in via proton symport Repaglinide Acyl-Beta-D-Glucuronide, periplasmatic
   H+ [periplasm] + Repaglinide Acyl-Beta-D-Glucuronide [periplasm] → H+ [cytosol] + Repaglinide Acyl-Beta-D-Glucuronide [cytosol]

924. beta-glucuronidase reaction product export Repaglinide, periplasmatic
   Repaglinide [cytosol] → Repaglinide [periplasm]

925. Repaglinide diffusion extracellular to periplasm
   Repaglinide [extracellular space] ⇌ Repaglinide [periplasm]

926. Riboflavin diffusion extracellular to periplasm
   Riboflavin [extracellular space] ⇌ Riboflavin [periplasm]

927. riboflavin transport in via proton symport reversible, periplasmatic
   H+ [periplasm] + Riboflavin [periplasm] ⇌ H+ [cytosol] + Riboflavin [cytosol]

928. D-ribose diffusion extracellular to periplasm
   D-ribose [extracellular space] ⇌ D-ribose [periplasm]

929. D-ribose transport via ABC system, periplasmatic, EC 3.6.3.17
   ATP [cytosol] + H2O [cytosol] + D-ribose [periplasm] → ADP [cytosol] + H+ [cytosol] + phosphate [cytosol] + D-ribose [cytosol]

930. D-ribose transport out via ABC system, periplasmatic
   ATP [cytosol] + H2O [cytosol] + D-ribose [cytosol] → ADP [cytosol] + H+ [cytosol] + phosphate [cytosol] + D-ribose [periplasm]

931. L-Rhamnose diffusion extracellular to periplasm
   L-Rhamnose [extracellular space] ⇌ L-Rhamnose [periplasm]

932. L-rhamnose transport via proton symport, periplasmatic
   H+ [periplasm] + L-Rhamnose [periplasm] ⇌ H+ [cytosol] + L-Rhamnose [cytosol]

Subsystem: Transport, periplasmatic